A KEGG organism pathway
Organism: Pseudodesulfovibrio cashew (Prokaryotes > Bacteria > Thermodesulfobacteriota > Pseudodesulfovibrio) (part 2 of 6)
Derived from the reference map by orthology, which does not show that the pathway is active here.

## Reaction sequence 17
2. D-Arabinose 5-phosphate <=> 3-Deoxy-D-manno-octulosonate 8-phosphate. 3-Deoxy-D-manno-octulosonate 8-phosphate + Orthophosphate <=> Phosphoenolpyruvate + D-Arabinose 5-phosphate + H2O (R03254, EC 2.5.1.55). Catalysed by 2-dehydro-3-deoxyphosphooctonate aldolase (KDO 8-P synthase): kdsA (GM415_13645).
3. 3-Deoxy-D-manno-octulosonate 8-phosphate <=> 3-Deoxy-D-manno-octulosonate. 3-Deoxy-D-manno-octulosonate 8-phosphate + H2O <=> 3-Deoxy-D-manno-octulosonate + Orthophosphate (R03350, EC 3.1.3.45). Catalysed by 3-deoxy-D-manno-octulosonate 8-phosphate phosphatase (KDO 8-P phosphatase): GM415_13650.
4. 3-Deoxy-D-manno-octulosonate <=> CMP-3-deoxy-D-manno-octulosonate. CTP + 3-Deoxy-D-manno-octulosonate <=> Diphosphate + CMP-3-deoxy-D-manno-octulosonate (R03351, EC 2.7.7.38). Catalysed by 3-deoxy-manno-octulosonate cytidylyltransferase (CMP-KDO synthetase): kdsB (GM415_11565).

## Reaction sequence 18
1. Glycine + Lipoylprotein <=> [Protein]-S8-aminomethyldihydrolipoyllysine + CO2 (R03425, EC 1.4.4.2). Catalysed by glycine cleavage system P protein (glycine dehydrogenase) subunit 1: GM415_16435; glycine cleavage system P protein (glycine dehydrogenase) subunit 2: GM415_16440.
2. [Protein]-S8-aminomethyldihydrolipoyllysine + Tetrahydrofolate <=> Dihydrolipoylprotein + 5,10-Methylenetetrahydrofolate + Ammonia (R04125, EC 2.1.2.10). Catalysed by glycine cleavage system T protein (aminomethyltransferase): gcvT (GM415_14105).
3. Dihydrolipoylprotein <=> Lipoylprotein. Dihydrolipoylprotein + NAD+ <=> Lipoylprotein + NADH + H+ (R03815, EC 1.8.1.4). Catalysed by dihydrolipoyl dehydrogenase: GM415_16445, lpdA (GM415_17685).
4. From the substrate of step 2: Glycine + Tetrahydrofolate <=> Ammonia + 5,10-Methylenetetrahydrofolate. Glycine + Tetrahydrofolate + NAD+ <=> 5,10-Methylenetetrahydrofolate + Ammonia + CO2 + NADH + H+ (R01221, EC 1.4.1.27). Catalysed by glycine cleavage system P protein (glycine dehydrogenase) subunit 1: GM415_16435; glycine cleavage system P protein (glycine dehydrogenase) subunit 2: GM415_16440; dihydrolipoyl dehydrogenase: GM415_16445, lpdA; glycine cleavage system T protein (aminomethyltransferase): gcvT; glycine cleavage system H protein: gcvH (GM415_16430), gcvH (GM415_17680).

## Reaction sequence 19
1. D-Galactose <=> alpha-D-Galactose (R10619, EC 5.1.3.3). Catalysed by aldose 1-epimerase: GM415_03700.
2. alpha-D-Galactose <=> alpha-D-Galactose 1-phosphate. ATP + alpha-D-Galactose <=> ADP + alpha-D-Galactose 1-phosphate (R01092, EC 2.7.1.6). Catalysed by galactokinase: GM415_03710.
3. alpha-D-Galactose 1-phosphate + UDP-glucose <=> UDP-alpha-D-galactose + D-Glucose 1-phosphate. UDP-glucose + alpha-D-Galactose 1-phosphate <=> D-Glucose 1-phosphate + UDP-alpha-D-galactose (R00955, EC 2.7.7.12). Catalysed by UDPglucose--hexose-1-phosphate uridylyltransferase: GM415_03715.
4. UDP-alpha-D-galactose <=> UDP-glucose. UDP-glucose <=> UDP-alpha-D-galactose (R00291, EC 5.1.3.2). Catalysed by UDP-glucose 4-epimerase: galE (GM415_02325).

## Reaction sequence 20
1. 3-Methyl-2-oxobutanoic acid + Acetyl-CoA <=> alpha-Isopropylmalate. alpha-Isopropylmalate + CoA <=> Acetyl-CoA + 3-Methyl-2-oxobutanoic acid + H2O (R01213, EC 2.3.3.13). Catalysed by 2-isopropylmalate synthase: GM415_12700, GM415_14380.
2. alpha-Isopropylmalate => (2R,3S)-3-Isopropylmalate. alpha-Isopropylmalate <=> 2-Isopropylmaleate + H2O (R03968, EC 4.2.1.33). Catalysed by 3-isopropylmalate/(R)-2-methylmalate dehydratase large subunit: leuC (GM415_12705); 3-isopropylmalate/(R)-2-methylmalate dehydratase small subunit: leuD (GM415_12710). Then: (2R,3S)-3-Isopropylmalate <=> 2-Isopropylmaleate + H2O (R04001, EC 4.2.1.33). Catalysed by 3-isopropylmalate/(R)-2-methylmalate dehydratase large subunit: leuC; 3-isopropylmalate/(R)-2-methylmalate dehydratase small subunit: leuD.
3. (2R,3S)-3-Isopropylmalate <=> 4-Methyl-2-oxopentanoate. (2R,3S)-3-Isopropylmalate + NAD+ <=> (2S)-2-Isopropyl-3-oxosuccinate + NADH + H+ (R04426, EC 1.1.1.85). Catalysed by 3-isopropylmalate dehydrogenase: leuB (GM415_12715). Then: 4-Methyl-2-oxopentanoate + CO2 <=> (2S)-2-Isopropyl-3-oxosuccinate (R01652). Non-enzymatic.

## Reaction sequence 21
1. Sulfate <=> Adenylyl sulfate. ATP + Sulfate <=> Diphosphate + Adenylyl sulfate (R00529, EC 2.7.7.4). Catalysed by sulfate adenylyltransferase: sat (GM415_07080).
2. Adenylyl sulfate <=> Sulfite. AMP + Sulfite + FAD <=> Adenylyl sulfate + FADH2 (R08553, EC 1.8.99.2). Catalysed by adenylylsulfate reductase, subunit A: GM415_07090; adenylylsulfate reductase, subunit B: aprB (GM415_07085).
3. Sulfite <=> Protein-trisulfide. Protein-trisulfide + NAD+ + 3 H2O <=> Protein dithiol + Sulfite + NADH + H+ (R00861, EC 1.8.1.22). Catalysed by dissimilatory sulfite reductase alpha subunit: dsrA (GM415_02170); dissimilatory sulfite reductase beta subunit: dsrB (GM415_02165).
4. Protein-trisulfide <=> Hydrogen sulfide. Hydrogen sulfide + Protein dithiol + 2 p-Benzoquinone <=> Protein-trisulfide + 2 Hydroquinone (R13227, EC 1.8.5.10). Catalysed by [DsrC]-trisulfide reductase subunit M: GM415_06580; [DsrC]-trisulfide reductase subunit K: GM415_06575; [DsrC]-trisulfide reductase subunit J: GM415_06570; [DsrC]-trisulfide reductase subunit O: GM415_06565; [DsrC]-trisulfide reductase subunit P: GM415_06560.

## Reaction sequence 22 (genes listed for only part of it)
1. Pyruvate + Thiamin diphosphate => 2-(alpha-Hydroxyethyl)thiamine diphosphate. Pyruvate + Thiamin diphosphate <=> 2-(alpha-Hydroxyethyl)thiamine diphosphate + CO2 (R00014, EC 2.2.1.6). Catalysed by acetolactate synthase I/II/III large subunit: ilvB; acetolactate synthase I/III small subunit: ilvN.
2. 2-(alpha-Hydroxyethyl)thiamine diphosphate + Enzyme N6-(lipoyl)lysine => [Dihydrolipoyllysine-residue acetyltransferase] S-acetyldihydrolipoyllysine + Thiamin diphosphate. Reaction R03270. No gene is listed for this step.
3. [Dihydrolipoyllysine-residue acetyltransferase] S-acetyldihydrolipoyllysine => Acetyl-CoA + Enzyme N6-(dihydrolipoyl)lysine. Acetyl-CoA + Enzyme N6-(dihydrolipoyl)lysine <=> CoA + [Dihydrolipoyllysine-residue acetyltransferase] S-acetyldihydrolipoyllysine (R02569, EC 2.3.1.12). Catalysed by pyruvate dehydrogenase E2 component (dihydrolipoyllysine-residue acetyltransferase): GM415_17385.
  Alternative to steps 1-3: Pyruvate <=> Acetyl-CoA. Pyruvate + CoA + NAD+ <=> Acetyl-CoA + CO2 + NADH + H+ (R00209, EC 1.2.1.104). Catalysed by dihydrolipoyl dehydrogenase: GM415_16445, lpdA; pyruvate dehydrogenase E2 component (dihydrolipoyllysine-residue acetyltransferase): GM415_17385. Alternatively: 2 Reduced ferredoxin + Acetyl-CoA + CO2 + 2 H+ <=> 2 Oxidized ferredoxin + Pyruvate + CoA (R01196, EC 1.2.7.1, 1.2.7.11). Catalysed by 2-oxoglutarate/2-oxoacid ferredoxin oxidoreductase subunit alpha: vorB (GM415_05025), GM415_13530, GM415_15825; 2-oxoglutarate/2-oxoacid ferredoxin oxidoreductase subunit beta: GM415_05020, GM415_13535, GM415_15820; pyruvate-ferredoxin/flavodoxin oxidoreductase: nifJ (GM415_13150), nifJ (GM415_17040). Alternatively: Pyruvate + CoA + Oxidized flavodoxin <=> Acetyl-CoA + CO2 + Reduced flavodoxin (R10866, EC 1.2.8.1). Catalysed by pyruvate-ferredoxin/flavodoxin oxidoreductase: nifJ.
4. Enzyme N6-(dihydrolipoyl)lysine <=> Enzyme N6-(lipoyl)lysine. Enzyme N6-(dihydrolipoyl)lysine + NAD+ <=> Enzyme N6-(lipoyl)lysine + NADH + H+ (R07618, EC 1.8.1.4). Catalysed by dihydrolipoyl dehydrogenase: GM415_16445, lpdA.

## Reaction sequence 23
1. D-Glucose 1-phosphate <=> dTDP-glucose. dTTP + D-Glucose 1-phosphate <=> Diphosphate + dTDP-glucose (R02328, EC 2.7.7.24). Catalysed by glucose-1-phosphate thymidylyltransferase: rfbA (GM415_12590).
2. dTDP-glucose <=> dTDP-4-oxo-6-deoxy-D-glucose. dTDP-glucose <=> dTDP-4-oxo-6-deoxy-D-glucose + H2O (R06513, EC 4.2.1.46). Catalysed by dTDP-glucose 4,6-dehydratase: rfbB (GM415_12780).
3. dTDP-4-oxo-6-deoxy-D-glucose <=> dTDP-4-dehydro-beta-L-rhamnose (R06514, EC 5.1.3.13). Catalysed by dTDP-4-dehydrorhamnose 3,5-epimerase: rfbC (GM415_15890).
4. dTDP-4-dehydro-beta-L-rhamnose <=> dTDP-L-rhamnose. dTDP-L-rhamnose + NADP+ <=> dTDP-4-dehydro-beta-L-rhamnose + NADPH + H+ (R02777, EC 1.1.1.133). Catalysed by dTDP-4-dehydrorhamnose reductase: GM415_04325, rfbD (GM415_12775).

## Reaction sequence 24
1. Octanoyl-[acp] <=> [Lipoyl-carrier protein E2]-N6-octanoyl-L-lysine. Octanoyl-[acp] + Lipoyl-carrier protein E2 <=> [Lipoyl-carrier protein E2]-N6-octanoyl-L-lysine + Acyl-carrier protein (R12427, EC 2.3.1.181). Catalysed by lipoyl(octanoyl) transferase: lipB (GM415_11460).
2. [Lipoyl-carrier protein E2]-N6-octanoyl-L-lysine <=> Enzyme N6-(dihydrolipoyl)lysine. [Lipoyl-carrier protein E2]-N6-octanoyl-L-lysine + [Fe-S] cluster scaffold protein carrying a [4Fe-4S]2+ cluster + 2 S-Adenosyl-L-methionine + 2 Reduced [2Fe-2S] ferredoxin + 8 H+ <=> Enzyme N6-(dihydrolipoyl)lysine + [Fe-S] cluster scaffold protein + 2 Hydrogen sulfide + 4 Fe2+ + 2 L-Methionine + 2 5'-Deoxyadenosine + 2 Oxidized [2Fe-2S] ferredoxin (R12423, EC 2.8.1.8). Catalysed by lipoyl synthase: lipA (GM415_11455), lipA (GM415_17675).
3. From the substrate of step 1: Octanoyl-[acp] <=> [Glycine cleavage system H]-N6-octanoyl-L-lysine. Octanoyl-[acp] + Glycine cleavage system H <=> [Glycine cleavage system H]-N6-octanoyl-L-lysine + Acyl-carrier protein (R12428, EC 2.3.1.181). Catalysed by lipoyl(octanoyl) transferase: lipB.
4. [Glycine cleavage system H]-N6-octanoyl-L-lysine <=> Dihydrolipoylprotein. [Glycine cleavage system H]-N6-octanoyl-L-lysine + [Fe-S] cluster scaffold protein carrying a [4Fe-4S]2+ cluster + 2 S-Adenosyl-L-methionine + 2 Reduced [2Fe-2S] ferredoxin + 8 H+ <=> Dihydrolipoylprotein + [Fe-S] cluster scaffold protein + 2 Hydrogen sulfide + 4 Fe2+ + 2 L-Methionine + 2 5'-Deoxyadenosine + 2 Oxidized [2Fe-2S] ferredoxin (R12424, EC 2.8.1.8). Catalysed by lipoyl synthase: lipA.

## Reaction sequence 25
1. L-Ornithine <=> L-Glutamate 5-semialdehyde. L-Ornithine + 2-Oxoglutarate <=> L-Glutamate 5-semialdehyde + L-Glutamate (R00667, EC 2.6.1.13). Catalysed by ornithine--oxo-acid transaminase: GM415_04000.
2. L-Glutamate 5-semialdehyde <=> (S)-1-Pyrroline-5-carboxylate. L-Glutamate 5-semialdehyde <=> (S)-1-Pyrroline-5-carboxylate + H2O (R03314). Non-enzymatic.
3. (S)-1-Pyrroline-5-carboxylate <=> L-Proline. L-Proline + NAD+ <=> (S)-1-Pyrroline-5-carboxylate + NADH + H+ (R01248, EC 1.5.1.2). Catalysed by pyrroline-5-carboxylate reductase: proC (GM415_13830). Alternatively: L-Proline + NADP+ <=> (S)-1-Pyrroline-5-carboxylate + NADPH + H+ (R01251, EC 1.5.1.2). Catalysed by pyrroline-5-carboxylate reductase: proC.
4. L-Proline <=> (S)-1-Pyrroline-5-carboxylate. L-Proline + Quinone <=> (S)-1-Pyrroline-5-carboxylate + Hydroquinone (R01253, EC 1.5.5.2). Catalysed by proline dehydrogenase: GM415_07525; RHH-type transcriptional regulator, proline utilization regulon repressor / proline dehydrogenase / delta 1-pyrroline-5-carboxylate dehydrogenase: GM415_11905.

## Reaction sequence 26
1. Dimethylallyl diphosphate + Isopentenyl diphosphate <=> Geranyl diphosphate. Dimethylallyl diphosphate + Isopentenyl diphosphate <=> Diphosphate + Geranyl diphosphate (R01658, EC 2.5.1.1). Catalysed by geranylgeranyl diphosphate synthase, type II: GM415_01545.
2. Geranyl diphosphate + Isopentenyl diphosphate <=> trans,trans-Farnesyl diphosphate. Geranyl diphosphate + Isopentenyl diphosphate <=> Diphosphate + trans,trans-Farnesyl diphosphate (R02003, EC 2.5.1.10). Catalysed by geranylgeranyl diphosphate synthase, type II: GM415_01545.
3. trans,trans-Farnesyl diphosphate + Isopentenyl diphosphate <=> Geranylgeranyl diphosphate. trans,trans-Farnesyl diphosphate + Isopentenyl diphosphate <=> Diphosphate + Geranylgeranyl diphosphate (R02061, EC 2.5.1.29). Catalysed by geranylgeranyl diphosphate synthase, type II: GM415_01545.

## Reaction sequence 27
1. L-Glutamate <=> L-Glutamyl 5-phosphate. ATP + L-Glutamate <=> ADP + L-Glutamyl 5-phosphate (R00239, EC 2.7.2.11). Catalysed by glutamate 5-kinase: proB (GM415_00155).
2. L-Glutamyl 5-phosphate <=> L-Glutamate 5-semialdehyde. L-Glutamate 5-semialdehyde + Orthophosphate + NADP+ <=> L-Glutamyl 5-phosphate + NADPH + H+ (R03313, EC 1.2.1.41). Catalysed by glutamate-5-semialdehyde dehydrogenase: GM415_00720.
3. L-Glutamate 5-semialdehyde <=> (S)-1-Pyrroline-5-carboxylate. L-Glutamate 5-semialdehyde <=> (S)-1-Pyrroline-5-carboxylate + H2O (R03314). Non-enzymatic.
4. (S)-1-Pyrroline-5-carboxylate <=> L-Proline. Reaction R01251 (proC), as in step 3 of reaction sequence 25.

## Reaction sequence 28
1. alpha-D-Glucose <=> alpha-D-Glucose 6-phosphate. Reaction R01786 (GM415_13405), as in step 1 of reaction sequence 3.
2. alpha-D-Glucose 6-phosphate <=> D-Glucose 1-phosphate. D-Glucose 1-phosphate <=> alpha-D-Glucose 6-phosphate (R00959, EC 5.4.2.2). Catalysed by phosphoglucomutase: GM415_01220; phosphomannomutase / phosphoglucomutase: GM415_06380.
3. D-Glucose 1-phosphate <=> UDP-glucose. UTP + D-Glucose 1-phosphate <=> Diphosphate + UDP-glucose (R00289, EC 2.7.7.9). Catalysed by UTP--glucose-1-phosphate uridylyltransferase: galU (GM415_11325).

## Reaction sequence 29
1. Choline <=> Betaine aldehyde. Choline + Acceptor <=> Betaine aldehyde + Reduced acceptor (R01025, EC 1.1.99.1). Catalysed by choline dehydrogenase: betA (GM415_09870).
2. Betaine aldehyde <=> Betaine. Betaine aldehyde + NAD+ + H2O <=> Betaine + NADH + 2 H+ (R02565, EC 1.2.1.8). Catalysed by betaine-aldehyde dehydrogenase: betB (GM415_09865). Alternatively: Betaine aldehyde + NADP+ + H2O <=> Betaine + NADPH + 2 H+ (R02566, EC 1.2.1.8). Catalysed by betaine-aldehyde dehydrogenase: betB.

## Reaction sequence 30
1. Phosphatidate <=> CDP-diacylglycerol. CTP + Phosphatidate <=> Diphosphate + CDP-diacylglycerol (R01799, EC 2.7.7.41). Catalysed by phosphatidate cytidylyltransferase: GM415_12050.
2. CDP-diacylglycerol <=> Phosphatidylserine. CDP-diacylglycerol + L-Serine <=> CMP + Phosphatidylserine (R01800, EC 2.7.8.8). Catalysed by CDP-diacylglycerol---serine O-phosphatidyltransferase: pssA (GM415_12695).
3. Phosphatidylserine <=> Phosphatidylethanolamine. Phosphatidylserine <=> Phosphatidylethanolamine + CO2 (R02055, EC 4.1.1.65). Catalysed by phosphatidylserine decarboxylase: GM415_12690, GM415_15450, GM415_17510.

## Reaction sequence 31
1. Carbamoyl phosphate + L-Ornithine <=> L-Citrulline. Carbamoyl phosphate + L-Ornithine <=> Orthophosphate + L-Citrulline (R01398, EC 2.1.3.3). Catalysed by ornithine carbamoyltransferase: argF (GM415_11285).
2. L-Citrulline + L-Aspartate <=> N-(L-Arginino)succinate. ATP + L-Citrulline + L-Aspartate <=> AMP + Diphosphate + N-(L-Arginino)succinate (R01954, EC 6.3.4.5). Catalysed by argininosuccinate synthase: GM415_11290.
3. N-(L-Arginino)succinate <=> L-Arginine + Fumarate. N-(L-Arginino)succinate <=> Fumarate + L-Arginine (R01086, EC 4.3.2.1). Catalysed by argininosuccinate lyase: argH (GM415_11295).

## Reaction sequence 32
1. Siroheme <=> 12,18-Didecarboxysiroheme. Siroheme <=> 12,18-Didecarboxysiroheme + 2 CO2 (R12000, EC 4.1.1.111). Catalysed by siroheme decarboxylase: GM415_02955, GM415_11935.
2. 12,18-Didecarboxysiroheme <=> Fe-coproporphyrin III (R12001). Catalysed by Fe-coproporphyrin III synthase: ahbC (GM415_11950).
3. Fe-coproporphyrin III <=> Heme. Fe-coproporphyrin III + 2 S-Adenosyl-L-methionine <=> Heme + 2 CO2 + 2 5'-Deoxyadenosine + 2 L-Methionine (R12002, EC 1.3.98.6). Catalysed by AdoMet-dependent heme synthase: ahbD (GM415_11940).

## Reaction sequence 33
1. UDP-glucose <=> UDP-glucuronate. UDP-glucose + H2O + 2 NAD+ <=> UDP-glucuronate + 2 NADH + 2 H+ (R00286, EC 1.1.1.22). Catalysed by UDPglucose 6-dehydrogenase: GM415_14345.
2. UDP-glucuronate <=> UDP-D-xylose. UDP-glucuronate <=> UDP-D-xylose + CO2 (R01384, EC 4.1.1.35). Catalysed by UDP-glucuronate decarboxylase: GM415_16595.
3. UDP-D-xylose <=> UDP-L-arabinose. UDP-L-arabinose <=> UDP-D-xylose (R01473, EC 5.1.3.5). Catalysed by UDP-arabinose 4-epimerase: galE (GM415_04345).

## Reaction sequence 34
1. D-Fructose 6-phosphate <=> D-Mannose 6-phosphate. D-Mannose 6-phosphate <=> D-Fructose 6-phosphate (R00772, EC 5.3.1.8). Catalysed by mannose-1-phosphate guanylyltransferase / mannose-6-phosphate isomerase: GM415_15885.
2. D-Mannose 6-phosphate <=> D-Mannose 1-phosphate (R01818, EC 5.4.2.8). Catalysed by phosphomannomutase: GM415_03250; phosphomannomutase / phosphoglucomutase: GM415_06380.
3. D-Mannose 1-phosphate <=> GDP-mannose. GTP + D-Mannose 1-phosphate <=> Diphosphate + GDP-mannose (R00885, EC 2.7.7.13). Catalysed by mannose-1-phosphate guanylyltransferase / mannose-6-phosphate isomerase: GM415_15885.

## Reaction sequence 35
1. L-Serine <=> O-Acetyl-L-serine. L-Serine + Acetyl-CoA <=> O-Acetyl-L-serine + CoA (R00586, EC 2.3.1.30). Catalysed by serine O-acetyltransferase: GM415_12315, GM415_14820.
2. O-Acetyl-L-serine + Hydrogen sulfide <=> L-Cysteine. O-Acetyl-L-serine + Hydrogen sulfide <=> L-Cysteine + Acetate (R00897, EC 2.5.1.47). Catalysed by cysteine synthase: GM415_00485, cysK (GM415_14815).

## Reaction sequence 36
1. Acetyl-CoA <=> Acetyl phosphate. Acetyl-CoA + Orthophosphate <=> CoA + Acetyl phosphate (R00230, EC 2.3.1.8). Catalysed by phosphate acetyltransferase: GM415_17020.
2. Acetyl phosphate <=> Acetate. ATP + Acetate <=> ADP + Acetyl phosphate (R00315, EC 2.7.2.1). Catalysed by acetate kinase: GM415_17015.

## Reaction sequence 37 (genes listed for only part of it)
1. Acetyl-CoA + Oxaloacetate <=> Citrate. Reaction R00351 (GM415_16115), as in step 1 of reaction sequence 6.
2. Citrate <=> Isocitrate. Reaction R01325 (GM415_07060), as in step 2 of reaction sequence 6. Then: Reaction R01900 (GM415_07060), as in step 2 of reaction sequence 6. Alternatively: Reaction R01324 (GM415_07060), as in step 2 of reaction sequence 6.
3. Isocitrate <=> 2-Oxoglutarate. Reaction R01899 (GM415_00870), as in step 3 of reaction sequence 6. Then: Reaction R00268 (GM415_00870), as in step 3 of reaction sequence 6. Alternatively: Reaction R00267 (GM415_00870), as in step 3 of reaction sequence 6.
4. 2-Oxoglutarate + Enzyme N6-(lipoyl)lysine => [Dihydrolipoyllysine-residue succinyltransferase] S-succinyldihydrolipoyllysine. Reaction R00621 then R03316 or R01700. No gene is listed for this step.
5. [Dihydrolipoyllysine-residue succinyltransferase] S-succinyldihydrolipoyllysine => Succinyl-CoA + Enzyme N6-(dihydrolipoyl)lysine. Reaction R02570. No gene is listed for this step.
6. Enzyme N6-(dihydrolipoyl)lysine <=> Enzyme N6-(lipoyl)lysine. Reaction R07618 (GM415_16445, lpdA), as in step 4 of reaction sequence 22.
  Alternative to steps 4-5: 2-Oxoglutarate <=> Succinyl-CoA. 2 Reduced ferredoxin + Succinyl-CoA + CO2 + 2 H+ <=> 2 Oxidized ferredoxin + 2-Oxoglutarate + CoA (R01197, EC 1.2.7.11, 1.2.7.3). Catalysed by 2-oxoglutarate/2-oxoacid ferredoxin oxidoreductase subunit alpha: vorB, GM415_13530, GM415_15825; 2-oxoglutarate/2-oxoacid ferredoxin oxidoreductase subunit beta: GM415_05020, GM415_13535, GM415_15820; 2-oxoglutarate ferredoxin oxidoreductase subunit delta: GM415_05030, GM415_15830; 2-oxoglutarate ferredoxin oxidoreductase subunit gamma: GM415_05015, GM415_15815.
7. Succinyl-CoA <=> Succinate. ATP + Succinate + CoA <=> ADP + Orthophosphate + Succinyl-CoA (R00405, EC 6.2.1.5). Catalysed by succinyl-CoA synthetase alpha subunit: sucD (GM415_14705).
8. Succinate <=> Fumarate. Quinone + Succinate <=> Hydroquinone + Fumarate (R02164, EC 1.3.5.1). Catalysed by succinate dehydrogenase flavoprotein subunit: GM415_12145; succinate dehydrogenase iron-sulfur subunit: GM415_12150; succinate dehydrogenase subunit C: GM415_12140.
9. Fumarate <=> (S)-Malate. (S)-Malate <=> Fumarate + H2O (R01082, EC 4.2.1.2). Catalysed by fumarate hydratase subunit alpha: GM415_12155; fumarate hydratase subunit beta: GM415_12160; fumarate hydratase, class II: fumC (GM415_05405).
10. (S)-Malate <=> Oxaloacetate. Reaction R00342 or R00361. No gene is listed for this step.

## Reaction sequence 38 (genes listed for only part of it)
1. Uroporphyrinogen III <=> Precorrin 2. 2 S-Adenosyl-L-methionine + Uroporphyrinogen III <=> 2 S-Adenosyl-L-homocysteine + Precorrin 2 (R03194, EC 2.1.1.107). Catalysed by uroporphyrinogen III methyltransferase / synthase: cobA (GM415_07890).
2. Precorrin 2 <=> Sirohydrochlorin. Precorrin 2 + NAD+ <=> Sirohydrochlorin + NADH + H+ (R03947, EC 1.3.1.76). Catalysed by precorrin-2 dehydrogenase: GM415_13970.
3. Sirohydrochlorin <=> Cobalt-sirohydrochlorin. Sirohydrochlorin + Cobalt ion <=> Cobalt-sirohydrochlorin + 2 H+ (R05807, EC 4.99.1.3). Catalysed by sirohydrochlorin cobaltochelatase: GM415_11480, GM415_11505.
4. Cobalt-sirohydrochlorin <=> Cobalt-factor III. Cobalt-sirohydrochlorin + S-Adenosyl-L-methionine <=> Cobalt-factor III + S-Adenosyl-L-homocysteine (R05808, EC 2.1.1.151). Catalysed by precorrin-2/cobalt-factor-2 C20-methyltransferase: cobI (GM415_11485).
5. Cobalt-factor III <=> Cobalt-precorrin 4. S-Adenosyl-L-methionine + Cobalt-factor III + Reduced acceptor <=> S-Adenosyl-L-homocysteine + Cobalt-precorrin 4 + Acceptor (R11580, EC 2.1.1.272). Catalysed by precorrin-3B C17-methyltransferase / cobalt-factor III methyltransferase: cobJ (GM415_02940).
6. Cobalt-precorrin 4 <=> Cobalt-precorrin 5A. Cobalt-precorrin 4 + S-Adenosyl-L-methionine <=> Cobalt-precorrin 5A + S-Adenosyl-L-homocysteine (R05810, EC 2.1.1.271). Catalysed by precorrin-4/cobalt-precorrin-4 C11-methyltransferase: cobM (GM415_07190).
7. Cobalt-precorrin 5A <=> Cobalt-precorrin 5B. Cobalt-precorrin 5A + H2O <=> Cobalt-precorrin 5B + Acetaldehyde (R07772, EC 3.7.1.12). Catalysed by cobalt-precorrin 5A hydrolase: GM415_02945.
8. Cobalt-precorrin 5B <=> Cobalt-precorrin 6. Cobalt-precorrin 5B + S-Adenosyl-L-methionine <=> Cobalt-precorrin 6 + S-Adenosyl-L-homocysteine (R07773, EC 2.1.1.195). Catalysed by cobalt-precorrin-5B (C1)-methyltransferase: GM415_02975.
9. Cobalt-precorrin 6 <=> Cobalt-dihydro-precorrin 6. Reaction R05812. No gene is listed for this step.
10. Cobalt-dihydro-precorrin 6 <=> Cobalt-precorrin 7. Cobalt-dihydro-precorrin 6 + S-Adenosyl-L-methionine <=> Cobalt-precorrin 7 + S-Adenosyl-L-homocysteine + CO2 (R07774, EC 2.1.1.196). Catalysed by precorrin-6B C5,15-methyltransferase / cobalt-precorrin-6B C5,C15-methyltransferase: cbiE (GM415_03005).
11. Cobalt-precorrin 7 <=> Cobalt-precorrin 8. Cobalt-precorrin 7 + S-Adenosyl-L-methionine <=> Cobalt-precorrin 8 + S-Adenosyl-L-homocysteine (R07775, EC 2.1.1.289). Catalysed by precorrin-6B C5,15-methyltransferase / cobalt-precorrin-6B C5,C15-methyltransferase: cbiE.
12. Cobalt-precorrin 8 <=> Cobyrinate (R05814, EC 5.4.99.60). Catalysed by precorrin-8X/cobalt-precorrin-8 methylmutase: GM415_15835.
13. Cobyrinate <=> Cob(II)yrinate a,c diamide. Cobyrinate + 2 L-Glutamine + 2 ATP + 2 H2O <=> Cob(II)yrinate a,c diamide + 2 L-Glutamate + 2 ADP + 2 Orthophosphate (R05815, EC 6.3.5.11). Catalysed by cobyrinic acid a,c-diamide synthase: GM415_02155, GM415_07950.

## Reaction sequence 39 (genes listed for only part of it)
1. 5-Phospho-alpha-D-ribose 1-diphosphate + L-Glutamine <=> 5-Phosphoribosylamine. 5-Phosphoribosylamine + Diphosphate + L-Glutamate <=> L-Glutamine + 5-Phospho-alpha-D-ribose 1-diphosphate + H2O (R01072, EC 2.4.2.14). Catalysed by amidophosphoribosyltransferase: GM415_10750.
2. 5-Phosphoribosylamine <=> 5'-Phosphoribosylglycinamide. ATP + 5-Phosphoribosylamine + Glycine <=> ADP + Orthophosphate + 5'-Phosphoribosylglycinamide (R04144, EC 6.3.4.13). Catalysed by phosphoribosylamine---glycine ligase: purD (GM415_04825).
3. 5'-Phosphoribosylglycinamide <=> 5'-Phosphoribosyl-N-formylglycinamide. 10-Formyltetrahydrofolate + 5'-Phosphoribosylglycinamide <=> Tetrahydrofolate + 5'-Phosphoribosyl-N-formylglycinamide (R04325, EC 2.1.2.2). Catalysed by phosphoribosylglycinamide formyltransferase 1: purN (GM415_07875). Alternatively: Formate + ATP + 5'-Phosphoribosylglycinamide <=> ADP + Orthophosphate + 5'-Phosphoribosyl-N-formylglycinamide (R06974, EC 6.3.1.21). Catalysed by phosphoribosylglycinamide formyltransferase 2: purT (GM415_17930).
4. 5'-Phosphoribosyl-N-formylglycinamide <=> 2-(Formamido)-N1-(5'-phosphoribosyl)acetamidine. ATP + 5'-Phosphoribosyl-N-formylglycinamide + L-Glutamine + H2O <=> ADP + Orthophosphate + 2-(Formamido)-N1-(5'-phosphoribosyl)acetamidine + L-Glutamate (R04463, EC 6.3.5.3). Catalysed by phosphoribosylformylglycinamidine synthase subunit PurQ / glutaminase: GM415_13635; phosphoribosylformylglycinamidine synthase subunit PurSL: GM415_07570.
5. 2-(Formamido)-N1-(5'-phosphoribosyl)acetamidine <=> Aminoimidazole ribotide. ATP + 2-(Formamido)-N1-(5'-phosphoribosyl)acetamidine <=> ADP + Orthophosphate + Aminoimidazole ribotide (R04208, EC 6.3.3.1). Catalysed by phosphoribosylformylglycinamidine cyclo-ligase: GM415_03765.
6. Aminoimidazole ribotide <=> 5-Carboxyamino-1-(5-phospho-D-ribosyl)imidazole. Reaction R07404. No gene is listed for this step.
7. 5-Carboxyamino-1-(5-phospho-D-ribosyl)imidazole <=> 1-(5-Phospho-D-ribosyl)-5-amino-4-imidazolecarboxylate (R07405, EC 5.4.99.18). Catalysed by 5-(carboxyamino)imidazole ribonucleotide mutase: purE (GM415_04830).
8. 1-(5-Phospho-D-ribosyl)-5-amino-4-imidazolecarboxylate <=> 1-(5'-Phosphoribosyl)-5-amino-4-(N-succinocarboxamide)-imidazole. ATP + 1-(5-Phospho-D-ribosyl)-5-amino-4-imidazolecarboxylate + L-Aspartate <=> ADP + Orthophosphate + 1-(5'-Phosphoribosyl)-5-amino-4-(N-succinocarboxamide)-imidazole (R04591, EC 6.3.2.6). Catalysed by phosphoribosylaminoimidazole-succinocarboxamide synthase: GM415_10910.
9. 1-(5'-Phosphoribosyl)-5-amino-4-(N-succinocarboxamide)-imidazole <=> 1-(5'-Phosphoribosyl)-5-amino-4-imidazolecarboxamide. 1-(5'-Phosphoribosyl)-5-amino-4-(N-succinocarboxamide)-imidazole <=> Fumarate + 1-(5'-Phosphoribosyl)-5-amino-4-imidazolecarboxamide (R04559, EC 4.3.2.2). Catalysed by adenylosuccinate lyase: GM415_01650.
10. 1-(5'-Phosphoribosyl)-5-amino-4-imidazolecarboxamide <=> 1-(5'-Phosphoribosyl)-5-formamido-4-imidazolecarboxamide. 10-Formyltetrahydrofolate + 1-(5'-Phosphoribosyl)-5-amino-4-imidazolecarboxamide <=> Tetrahydrofolate + 1-(5'-Phosphoribosyl)-5-formamido-4-imidazolecarboxamide (R04560, EC 2.1.2.3). Catalysed by phosphoribosylaminoimidazolecarboxamide formyltransferase / IMP cyclohydrolase: GM415_11030.
11. 1-(5'-Phosphoribosyl)-5-formamido-4-imidazolecarboxamide <=> IMP. IMP + H2O <=> 1-(5'-Phosphoribosyl)-5-formamido-4-imidazolecarboxamide (R01127, EC 3.5.4.10). Catalysed by phosphoribosylaminoimidazolecarboxamide formyltransferase / IMP cyclohydrolase: GM415_11030.

## Reaction sequence 40 (genes listed for only part of it)
1. Acetyl-CoA <=> Pyruvate. Reaction R01196 (vorB, GM415_13530, GM415_15825, GM415_05020, GM415_13535, GM415_15820, nifJ), as in the alternative to steps 1-3 of reaction sequence 22. Alternatively: Reaction R10866 (nifJ), as in the alternative to steps 1-3 of reaction sequence 22.
2. Pyruvate <=> Phosphoenolpyruvate. ATP + Pyruvate + H2O <=> AMP + Phosphoenolpyruvate + Orthophosphate (R00199, EC 2.7.9.2). Catalysed by pyruvate, water dikinase: GM415_04850, GM415_08680, GM415_09260, GM415_09490, GM415_14670.
3. Phosphoenolpyruvate <=> Oxaloacetate. Reaction R00345. No gene is listed for this step.
  Alternative to steps 2-3: Pyruvate <=> Oxaloacetate. ATP + Pyruvate + HCO3- <=> ADP + Orthophosphate + Oxaloacetate (R00344, EC 6.4.1.1). Catalysed by pyruvate carboxylase: GM415_14675; pyruvate carboxylase subunit A: GM415_13560.
4. Oxaloacetate <=> (S)-Malate. Reaction R00342. No gene is listed for this step.
5. (S)-Malate <=> Fumarate. Reaction R01082 (GM415_12155, GM415_12160, fumC), as in step 9 of reaction sequence 37.
6. Fumarate <=> Succinate. Reaction R02164 (GM415_12145, GM415_12150, GM415_12140), as in step 8 of reaction sequence 37.
7. Succinate <=> Succinyl-CoA. Reaction R00405 (sucD), as in step 7 of reaction sequence 37.
8. Succinyl-CoA <=> 2-Oxoglutarate. Reaction R01197 (vorB, GM415_13530, GM415_15825, GM415_05020, GM415_13535, GM415_15820, GM415_05030, GM415_15830, GM415_05015, GM415_15815), as in the alternative to steps 4-5 of reaction sequence 37.
9. 2-Oxoglutarate <=> Isocitrate. Reaction R00267 (GM415_00870), as in step 3 of reaction sequence 6.
10. Isocitrate <=> cis-Aconitate. Reaction R01900 (GM415_07060), as in step 2 of reaction sequence 6.
11. cis-Aconitate <=> Citrate. Reaction R01325 (GM415_07060), as in step 2 of reaction sequence 6.
12. Citrate <=> (3S)-Citryl-CoA. Reaction R01322. No gene is listed for this step.
13. (3S)-Citryl-CoA <=> Oxaloacetate + Acetyl-CoA. Reaction R00354. No gene is listed for this step.

## Reaction sequence 41 (genes listed for only part of it)
1. CO2 + D-Ribulose 1,5-bisphosphate <=> 3-Phospho-D-glycerate. Reaction R00024. No gene is listed for this step.
2. 3-Phospho-D-glycerate <=> 3-Phospho-D-glyceroyl phosphate. Reaction R01512 (pgk), as in step 7 of reaction sequence 3.
3. 3-Phospho-D-glyceroyl phosphate <=> D-Glyceraldehyde 3-phosphate. Reaction R01061 (gap), as in step 6 of reaction sequence 3.
4. D-Glyceraldehyde 3-phosphate <=> Glycerone phosphate. Reaction R01015 (GM415_14075), as in step 5 of reaction sequence 3.
5. D-Glyceraldehyde 3-phosphate + Glycerone phosphate <=> D-Fructose 1,6-bisphosphate. Reaction R01068 (GM415_01085, GM415_05815, GM415_01295, GM415_12265), as in step 4 of reaction sequence 3.
6. D-Fructose 1,6-bisphosphate <=> D-Fructose 6-phosphate. D-Fructose 1,6-bisphosphate + H2O <=> D-Fructose 6-phosphate + Orthophosphate (R00762, EC 3.1.3.11). Catalysed by fructose-1,6-bisphosphatase II: glpX (GM415_06630); fructose-1,6-bisphosphatase I: GM415_14990.
7. D-Fructose 6-phosphate + D-Glyceraldehyde 3-phosphate <=> D-Erythrose 4-phosphate + D-Xylulose 5-phosphate. Reaction R01067 (GM415_02265, GM415_04295, GM415_04310, tkt), as in step 1 of reaction sequence 15.
8. D-Erythrose 4-phosphate + Glycerone phosphate <=> Sedoheptulose 1,7-bisphosphate. Sedoheptulose 1,7-bisphosphate <=> Glycerone phosphate + D-Erythrose 4-phosphate (R01829, EC 4.1.2.13). Catalysed by fructose-bisphosphate aldolase, class II: GM415_01085; fructose-bisphosphate aldolase, class I: GM415_05815.
9. From the product of step 7: D-Erythrose 4-phosphate + D-Fructose 6-phosphate <=> Sedoheptulose 7-phosphate + D-Glyceraldehyde 3-phosphate. Reaction R08575 (fsa), as in step 2 of reaction sequence 15.
10. From the product of step 8: Sedoheptulose 1,7-bisphosphate <=> Sedoheptulose 7-phosphate. Reaction R01845. No gene is listed for this step.
11. Sedoheptulose 7-phosphate + D-Glyceraldehyde 3-phosphate <=> D-Ribose 5-phosphate + D-Xylulose 5-phosphate. Reaction R01641 (GM415_02265, GM415_04295, GM415_04310, tkt), as in step 3 of reaction sequence 15.
12. D-Ribose 5-phosphate <=> D-Ribulose 5-phosphate. Reaction R01056 (rpiB), as in step 5 of reaction sequence 15.
13. From the product of step 11: D-Xylulose 5-phosphate <=> D-Ribulose 5-phosphate. Reaction R01529 (rpe), as in step 4 of reaction sequence 15.
14. D-Ribulose 5-phosphate <=> D-Ribulose 1,5-bisphosphate. Reaction R01523. No gene is listed for this step.

The pathway described above: Metabolic pathways - Pseudodesulfovibrio cashew
KEGG pathway psel01100
